Cardiolipin Biosynthesis CL(18:1(9Z)/20:4(5Z,8Z,11Z,14Z)/18:1(9Z)/14:0) (SMP0654451)

Organism: Rattus norvegicus
Category: Metabolite Pathway / Metabolic
Propagated by homology from SMP0215593

Description:
Cardiolipin (CL) is an important component of the inner mitochondrial membrane where it constitutes about 20% of the total lipid composition. It is essential for the optimal function of numerous enzymes that are involved in mitochondrial energy metabolism (Wikipedia). Cardiolipin biosynthesis occurs mainly in the mitochondria, but there also exists an alternative synthesis route for CDP-diacylglycerol that takes place in the endoplasmic reticulum. This second route may supplement this pathway. All membrane-localized enzymes are coloured dark green in the image. First, dihydroxyacetone phosphate (or glycerone phosphate) from glycolysis is used by the cytosolic enzyme glycerol-3-phosphate dehydrogenase [NAD(+)] to synthesize sn-glycerol 3-phosphate. Second, the mitochondrial outer membrane enzyme glycerol-3-phosphate acyltransferase esterifies an acyl-group to the sn-1 position of sn-glycerol 3-phosphate to form 1-acyl-sn-glycerol 3-phosphate (lysophosphatidic acid or LPA). Third, the enzyme 1-acyl-sn-glycerol-3-phosphate acyltransferase converts LPA into phosphatidic acid (PA or 1,2-diacyl-sn-glycerol 3-phosphate) by esterifying an acyl-group to the sn-2 position of the glycerol backbone. PA is then transferred to the inner mitochondrial membrane to continue cardiolipin synthesis. Fourth, magnesium-dependent phosphatidate cytidylyltransferase catalyzes the conversion of PA into CDP-diacylglycerol. Fifth, CDP-diacylglycerol--glycerol-3-phosphate 3-phosphatidyltransferase synthesizes phosphatidylglycerophosphate (PGP). Sixth, phosphatidylglycerophosphatase and protein-tyrosine phosphatase dephosphorylates PGP to form phosphatidylglycerol (PG). Last, cardiolipin synthase catalyzes the synthesis of cardiolipin by transferring a phosphatidyl group from a second CDP-diacylglycerol to PG. It requires a divalent metal cation cofactor.

References:
PMID 15057822, PMID 22673903, PMID 15489334, PMID 15632090